AGORA2 Bacillus subtilis str 168: Glutathione metabolism
Organism: Bacillus subtilis str 168
5 reactions and 7 genes.

- L-cysteinylglycine + H2O => L-cysteine + Glycine in the cytosol. Alanyl Aminopeptidase (Cys-Gly) (EC 3.4.11.1, 3.4.11.2, 3.4.11.23, 3.4.13.-, 3.4.13.18), encoded by (g.423.peg.4105 or g.423.peg.333) or g.423.peg.2378 or g.423.peg.1602.
- 5-oxoprolinate + ATP + 2 H2O => ADP + L-glutamate + H+ + phosphate in the cytosol. 5-Oxoproline Amidohydrolase (ATP-Hydrolysing) (Ir) (EC 3.5.2.9), encoded by g.423.peg.3536.
- L-3-Cyanoalanine + L-glutamate + H+ <=> gamma-Glutamyl-beta-cyanoalanine + H2O in the cytosol. (5-Glutamyl)-peptide:amino-acid 5-glutamyltransferase (EC 2.3.2.2), encoded by g.423.peg.3117 or g.423.peg.1039.
- L-3-Cyanoalanine + L-glutamate + 2 H+ => gamma-Glutamyl-3-aminopropiononitrile + CO2 + H2O in the cytosol. (5-Glutamyl)-peptide:amino-acid 5-glutamyltransferase (EC 2.3.2.2), encoded by g.423.peg.1039 or g.423.peg.3117.
- L-cysteinylglycine + L-glutamate => Reduced glutathione + H2O in the cytosol. Gamma-glutamyltransferase (EC 2.3.2.2), encoded by g.423.peg.1039 or g.423.peg.3117.